UTP and CTP dephosphorylation I in an organism or community that the file does not name
Subsystem of Leptolyngbya_sp.O-77 (paromita98/RECONSTRUCTION-OF-GENOME-SCALE-METABOLIC-MODEL), a genome-scale metabolic model of an organism or community that the file does not name. It holds 16 reactions and 22 genes.

1. ATP phosphohydrolase (protein-secreting), EC 7.1.2.2, 3.6.3.14
   H2O + ATP => Phosphate + H+ + ADP  (cytosol)
   Genes: (NZ_AP017367_1_5063476_5064858 and NZ_AP017367_1_907100_905592) or NZ_AP017367_1_1073105_1074094 or NZ_AP017367_1_1174299_1172830 or NZ_AP017367_1_1178841_1177345 or NZ_AP017367_1_1433196_1434686 or NZ_AP017367_1_1981492_1980431 or NZ_AP017367_1_2664448_2663288 or NZ_AP017367_1_2680396_2678909 or NZ_AP017367_1_3693095_3691974 or NZ_AP017367_1_3827030_3827737 or NZ_AP017367_1_3910563_3909442 or NZ_AP017367_1_3961267_3962331 or NZ_AP017367_1_4199965_4201479 or NZ_AP017367_1_4258510_4260165 or NZ_AP017367_1_4312678_4314432 or NZ_AP017367_1_4702316_4701537 or NZ_AP017367_1_4787040_4785319 or NZ_AP017367_1_570918_569443 or NZ_AP017367_1_734345_735595 or NZ_AP017367_1_80638_82239

2. Adenosine 5'-monophosphate phosphohydrolase, EC 3.1.3.5
   H2O + AMP => Phosphate + Adenosine  (cytosol)
   Genes: NZ_AP017367_1_789220_788393

3. Cytidine-5'-monophosphate phosphohydrolase, EC 3.1.3.5
   H2O + CMP => Phosphate + Cytidine  (cytosol)
   Genes: NZ_AP017367_1_789220_788393

4. Uridine 5'-monophosphate phosphohydrolase, EC 3.1.3.5
   H2O + UMP => Phosphate + Uridine  (cytosol)
   Genes: NZ_AP017367_1_789220_788393

5. Inosine 5'-monophosphate phosphohydrolase, EC 3.1.3.5
   H2O + IMP => Phosphate + Inosine  (cytosol)
   Genes: NZ_AP017367_1_789220_788393

6. Guanosine 5'-monophosphate phosphohydrolase, EC 3.1.3.5
   H2O + GMP => Phosphate + Guanosine  (cytosol)
   Genes: NZ_AP017367_1_789220_788393

7. Thymidylate 5'-phosphohydrolase, EC 3.1.3.5
   H2O + dTMP => Phosphate + Thymidine  (cytosol)
   Genes: NZ_AP017367_1_789220_788393

8. 2'-Deoxycytidine 5'-monophosphate phosphohydrolase, EC 3.1.3.5
   H2O + dCMP => Phosphate + Deoxycytidine  (cytosol)
   Genes: NZ_AP017367_1_789220_788393

9. 2'-Deoxyguanosine 5'-monophosphate phosphohydrolase, EC 3.1.3.5
   H2O + dGMP => Phosphate + Deoxyguanosine  (cytosol)
   Genes: NZ_AP017367_1_789220_788393

10. 2'-Deoxyadenosine 5'-monophosphate phosphohydrolase, EC 3.1.3.5
   H2O + dAMP => Phosphate + Deoxyadenosine  (cytosol)
   Genes: NZ_AP017367_1_789220_788393

11. 2'-Deoxyuridine 5'-monophosphate phosphohydrolase, EC 3.1.3.5
   H2O + dUMP => Phosphate + Deoxyuridine  (cytosol)
   Genes: NZ_AP017367_1_789220_788393

12. Nicotinamide ribonucleotide phosphohydrolase, EC 3.1.3.5
   H2O + Nicotinamide ribonucleotide => Phosphate + N-Ribosylnicotinamide  (cytosol)
   Genes: NZ_AP017367_1_789220_788393

13. Xanthosine 5'-phosphate phosphohydrolase, EC 3.1.3.5
   H2O + XMP => Phosphate + Xanthosine  (cytosol)
   Genes: NZ_AP017367_1_789220_788393

14. Nicotinate D-ribonucleotide phosphohydrolase, EC 3.1.3.5
   H2O + Nicotinate ribonucleotide => Phosphate + Nicotinate D-ribonucleoside  (cytosol)
   Genes: NZ_AP017367_1_789220_788393

15. 5'-ribonucleotide phosphohydrolase, EC 3.1.3.5
   H2O + 5'-Ribonucleotide => Phosphate + H+ + Ribonucleoside  (cytosol)
   Genes: NZ_AP017367_1_789220_788393

16. 5'-nucleotidase (dIMP), EC 3.1.3.5
   H2O + dIMP => Phosphate + Deoxyinosine  (cytosol)
   Genes: NZ_AP017367_1_789220_788393